One subsystem of 156 (SBRG/bigg_models), a genome-scale metabolic model of an organism or community that the file does not name: 3 reactions and 5 genes.

- Phosphoenolpyruvate [cytosol] + D Galactosamine [periplasm] → D Galactosamine 6 phosphate [cytosol] + Pyruvate [cytosol]. D Galactosamine transport via PEPPyr  periplasm, encoded by LF82_514 and LF82_0045 and LF82_0046 and LF82_0047.
- D Galactosamine 6 phosphate + H2O → D Tagatose 6 phosphate + Ammonium in the cytosol. N Acetyl D Galactosamine 6 phosphate isomerase (EC 3.5.99, 5.3.1.-), encoded by LF82_0048.
- H2O + N Acetyl D galactosamine 6 phosphate → Ammonium + D Galactosamine 6 phosphate in the cytosol. D Galactosamine 6 phosphate isomerase, encoded by LF82_0048.

Subsystem: Alternate Carbon source